One subsystem of Path2Models BMID000000142468, a genome-scale metabolic model of Escherichia coli P12b: 17 reactions and 26 genes.
The model assigns no subsystems; reactions are grouped by the KEGG pathway of their KEGG reaction, so a group may be only a fragment of its pathway. Arrows are two-way because the pipeline did not curate directions.

1. O3-acetyl-L-serine:hydrogen-sulfide 2-amino-2-carboxyethyltransferase, EC 2.5.1.47, 2.5.1.49, 2.5.1.65, 4.2.99.8
   acetate + L-cysteine zwitterion <=> O-acetyl-L-serine zwitterion + hydrogen sulfide  (intracellular)
   Genes: P12B_c2526 or P12B_c2533 or MetaCyc_GI9X_2573_MONOMER or MetaCyc_GI9X_2580_MONOMER

2. acetyl-CoA:L-serine O-acetyltransferase, EC 2.3.1.30
   CoA + O-acetyl-L-serine zwitterion <=> acetyl-CoA(4-) + L-serine  (intracellular)
   Genes: P12B_c3737 or MetaCyc_GI9X_3806_MONOMER

3. O4-succinyl-L-homoserine:hydrogen sulfide S-(3-amino-3-carboxypropyl)transferase, EC 2.5.1.-, 2.5.1.48, 4.2.99.9
   O-succinyl-L-homoserinate(1-) + hydrogen sulfide <=> homocysteine zwitterion + succinate(2-)  (intracellular)
   Genes: P12B_c4060

4. Taurine, 2-oxoglutarate:O2 oxidoreductase (sulfite-forming), EC 1.14.11.17
   CO(2) + ammonioacetaldehyde + succinate(2-) + HSO(3)(-) <=> 2-oxoglutarate + taurine + dioxygen  (intracellular)
   Genes: P12B_c0386 or MetaCyc_GI9X_394_MONOMER

5. alkanesulfonate, reduced-FMN:oxygen oxidoreductase, EC 1.14.14.5
   2 H(+) + H2O + aldehyde + flavin mononucleotide + HSO(3)(-) <=> FMNH2 + dioxygen + an alkanesulfonate  (intracellular)
   Genes: MetaCyc_GI9X_946_MONOMER

6. methanesulfonate,NADH:oxygen oxidoreductase, EC 1.14.13.111
   H2O + formaldehyde + NAD(+) + HSO(3)(-) <=> H(+) + NADH(2-) + methanesulfonate + dioxygen  (intracellular)
   Genes: MetaCyc_GI9X_946_MONOMER

7. hydrogen-sulfide:NADP+ oxidoreductase, EC 1.8.1.2, 1.8.2.2
   3 H2O + 3 NADP(+) + hydrogen sulfide <=> 3 H(+) + 3 NADPH + HSO(3)(-)  (intracellular)
   Genes: P12B_c2862 or P12B_c2863 or MetaCyc_GI9X_2917_MONOMER

8. adenosine 3',5'-bisphosphate,sulfite:oxidized-thioredoxin oxidoreductase (3'-phosphoadenosine-5'-phosphosulfate -forming), EC 1.8.4.8
   H(+) + thioredoxin disulfide + adenosine 3',5'-bisphosphate + HSO(3)(-) <=> thioredoxin + 3'-phosphoadenosine-5'-phosphosulfate  (intracellular)
   Genes: P12B_c2861 or MetaCyc_GI9X_2915_MONOMER

9. ATP:adenylylsulfate 3'-phosphotransferase, EC 2.7.1.25
   H(+) + 3'-phosphoadenosine-5'-phosphosulfate + ADP <=> adenosine 5'-phosphosulfate + ATP  (intracellular)
   Genes: P12B_c2853 or P12B_c4321 or MetaCyc_GI9X_2907_MONOMER

10. ATP:sulfate adenylyltransferase, EC 2.7.7.4
   H(+) + ATP + sulfate <=> diphosphate(3-) + adenosine 5'-phosphosulfate  (intracellular)
   Genes: P12B_c2854 or P12B_c2855 or MetaCyc_GI9X_2908_MONOMER or MetaCyc_GI9X_2909_MONOMER

11. 3'-Phospho-5'-adenylyl sulfate 3'-phosphohydrolase, EC 3.1.3.7
   H2O + 3'-phosphoadenosine-5'-phosphosulfate <=> adenosine 5'-phosphosulfate + phosphate  (intracellular)
   Genes: P12B_c4321 or P12B_c2853

12. ADP:sulfate adenylyltransferase, EC 2.7.7.5
   H(+) + sulfate + ADP <=> adenosine 5'-phosphosulfate + phosphate  (intracellular)
   Genes: P12B_c2854 or P12B_c2855

13. Adenylylsulfate sulfohydrolase, EC 3.6.2.1
   H2O + adenosine 5'-phosphosulfate <=> 2 H(+) + AMP + sulfate  (intracellular)
   Genes: P12B_c2854 or P12B_c2855

14. Hydrogen-sulfide:ferredoxin oxidoreductase, EC 1.8.7.1
   8 H(+) + 3 reduced ferredoxin + HSO(3)(-) <=> 3 oxidized ferredoxin + 3 H2O + hydrogen sulfide  (intracellular)
   Genes: P12B_c2862 or P12B_c2863

15. hydrogen-sulfide:acceptor oxidoreductase, EC 1.8.99.1
   3 H2O + hydrogen sulfide + an oxidized electron acceptor <=> 6 H(+) + AH2 + HSO(3)(-)  (intracellular)
   Genes: P12B_c2862 or P12B_c2863

16. thiosulfate:cyanide sulfurtranserase, EC 2.8.1.1
   H(+) + hydrogen cyanide + trioxidosulfanidosulfate(1-) <=> H(+) + isothiocyanic acid + HSO(3)(-)  (intracellular)
   Genes: MetaCyc_GI9X_1359_MONOMER or MetaCyc_GI9X_2668_MONOMER or MetaCyc_GI9X_3593_MONOMER

17. Succinyl-CoA:L-homoserine O-succinyltransferase, EC 2.3.1.46
   CoA + O-succinyl-L-homoserinate(1-) <=> L-homoserine zwitterion + succinyl-CoA(5-)  (intracellular)
   Genes: P12B_c4120

Genes: P12B_c2854, P12B_c2855, MetaCyc_GI9X_2908_MONOMER, MetaCyc_GI9X_2909_MONOMER, P12B_c2853, P12B_c4321, MetaCyc_GI9X_2907_MONOMER, P12B_c4060, P12B_c2526, P12B_c2533, MetaCyc_GI9X_2573_MONOMER, MetaCyc_GI9X_2580_MONOMER, P12B_c3737, MetaCyc_GI9X_3806_MONOMER, P12B_c4120, P12B_c0386, MetaCyc_GI9X_394_MONOMER, P12B_c2861, MetaCyc_GI9X_2915_MONOMER, P12B_c2862, P12B_c2863, MetaCyc_GI9X_2917_MONOMER, MetaCyc_GI9X_1359_MONOMER, MetaCyc_GI9X_2668_MONOMER, MetaCyc_GI9X_3593_MONOMER, MetaCyc_GI9X_946_MONOMER

Subsystem: Sulfur metabolism